Biosynthesis of amino acids - Enterobacteriaceae endosymbiont of Macroplea mutica
KEGG pathway eem01230
Organism: Enterobacteriaceae endosymbiont of Macroplea mutica (Prokaryotes > Bacteria > Enterobacteria > unclassified Enterobacteriaceae)
The steps and any description are KEGG's general ones. This genome's genes are matched to them by orthology.
Only part of this genome's gene assignments is listed here.
Class: Pathway map

Shikimate pathway, phosphoenolpyruvate + erythrose-4P => chorismate (module M00022, complete in this genome)
(1) Phosphoenolpyruvate + D-Erythrose 4-phosphate => 2-Dehydro-3-deoxy-D-arabino-heptonate 7-phosphate. Phosphoenolpyruvate + D-Erythrose 4-phosphate + H2O <=> 2-Dehydro-3-deoxy-D-arabino-heptonate 7-phosphate + Orthophosphate (R01826, EC 2.5.1.54). Catalysed by 3-deoxy-7-phosphoheptulonate synthase: GJT87_01950.
(2) 2-Dehydro-3-deoxy-D-arabino-heptonate 7-phosphate => 3-Dehydroquinate. 2-Dehydro-3-deoxy-D-arabino-heptonate 7-phosphate <=> 3-Dehydroquinate + Orthophosphate (R03083, EC 4.2.3.4). Catalysed by 3-dehydroquinate synthase: aroB (GJT87_01740).
(3) 3-Dehydroquinate => 3-Dehydroshikimate. 3-Dehydroquinate <=> 3-Dehydroshikimate + H2O (R03084, EC 4.2.1.10). Catalysed by 3-dehydroquinate dehydratase II: aroQ (GJT87_00035).
(4) 3-Dehydroshikimate => Shikimate. Shikimate + NADP+ <=> 3-Dehydroshikimate + NADPH + H+ (R02413, EC 1.1.1.25). Catalysed by shikimate dehydrogenase: aroE (GJT87_01260).
(5) Shikimate => Shikimate 3-phosphate. ATP + Shikimate <=> ADP + Shikimate 3-phosphate (R02412, EC 2.7.1.71). Catalysed by shikimate kinase: aroK (GJT87_01735).
(6) Shikimate 3-phosphate => 5-O-(1-Carboxyvinyl)-3-phosphoshikimate. Phosphoenolpyruvate + Shikimate 3-phosphate <=> Orthophosphate + 5-O-(1-Carboxyvinyl)-3-phosphoshikimate (R03460, EC 2.5.1.19). Catalysed by 3-phosphoshikimate 1-carboxyvinyltransferase: aroA (GJT87_01475).
(7) 5-O-(1-Carboxyvinyl)-3-phosphoshikimate => Chorismate. 5-O-(1-Carboxyvinyl)-3-phosphoshikimate <=> Chorismate + Orthophosphate (R01714, EC 4.2.3.5). Catalysed by chorismate synthase: aroC (GJT87_00805).

Tryptophan biosynthesis, chorismate => tryptophan (module M00023, complete in this genome)
(1) Chorismate => Anthranilate. Chorismate + Ammonia <=> Anthranilate + Pyruvate + H2O (R00985, EC 4.1.3.27). Catalysed by anthranilate synthase component I: GJT87_00495; anthranilate synthase component II: GJT87_00490. Alternatively: Chorismate + L-Glutamine <=> Anthranilate + Pyruvate + L-Glutamate (R00986, EC 4.1.3.27). Catalysed by anthranilate synthase component I: GJT87_00495; anthranilate synthase component II: GJT87_00490.
(2) Anthranilate => N-(5-Phospho-D-ribosyl)anthranilate. N-(5-Phospho-D-ribosyl)anthranilate + Diphosphate <=> Anthranilate + 5-Phospho-alpha-D-ribose 1-diphosphate (R01073, EC 2.4.2.18). Catalysed by anthranilate phosphoribosyltransferase: trpD (GJT87_00485).
(3) N-(5-Phospho-D-ribosyl)anthranilate <=> 1-(2-Carboxyphenylamino)-1-deoxy-D-ribulose 5-phosphate (R03509, EC 5.3.1.24). Catalysed by indole-3-glycerol phosphate synthase / phosphoribosylanthranilate isomerase: trpCF (GJT87_00480).
(4) 1-(2-Carboxyphenylamino)-1-deoxy-D-ribulose 5-phosphate => Indoleglycerol phosphate. 1-(2-Carboxyphenylamino)-1-deoxy-D-ribulose 5-phosphate <=> Indoleglycerol phosphate + CO2 + H2O (R03508, EC 4.1.1.48). Catalysed by indole-3-glycerol phosphate synthase / phosphoribosylanthranilate isomerase: trpCF.
(5) Indoleglycerol phosphate => L-Tryptophan. L-Serine + Indoleglycerol phosphate <=> L-Tryptophan + D-Glyceraldehyde 3-phosphate + H2O (R02722, EC 4.2.1.20). Catalysed by tryptophan synthase alpha chain: trpA (GJT87_00470); tryptophan synthase beta chain: trpB (GJT87_00475).

Glycolysis, core module involving three-carbon compounds (module M00002, complete in this genome)
(1) Glycerone phosphate <=> D-Glyceraldehyde 3-phosphate. D-Glyceraldehyde 3-phosphate <=> Glycerone phosphate (R01015, EC 5.3.1.1). Catalysed by triosephosphate isomerase (TIM): GJT87_00970.
(2) D-Glyceraldehyde 3-phosphate <=> 3-Phospho-D-glyceroyl phosphate. D-Glyceraldehyde 3-phosphate + Orthophosphate + NAD+ <=> 3-Phospho-D-glyceroyl phosphate + NADH + H+ (R01061, EC 1.2.1.12). Catalysed by glyceraldehyde 3-phosphate dehydrogenase (phosphorylating): gap (GJT87_00455).
(3) 3-Phospho-D-glyceroyl phosphate <=> 3-Phospho-D-glycerate. ATP + 3-Phospho-D-glycerate <=> ADP + 3-Phospho-D-glyceroyl phosphate (R01512, EC 2.7.2.3). Catalysed by phosphoglycerate kinase: pgk (GJT87_00675).
(4) 3-Phospho-D-glycerate <=> 2-Phospho-D-glycerate. 2-Phospho-D-glycerate <=> 3-Phospho-D-glycerate (R01518, EC 5.4.2.11). Catalysed by 2,3-bisphosphoglycerate-dependent phosphoglycerate mutase: gpmA (GJT87_00315).
(5) 2-Phospho-D-glycerate <=> Phosphoenolpyruvate. 2-Phospho-D-glycerate <=> Phosphoenolpyruvate + H2O (R00658, EC 4.2.1.11). Catalysed by enolase 1/2/3: GJT87_02195.
(6) Phosphoenolpyruvate => Pyruvate. ATP + Pyruvate <=> ADP + Phosphoenolpyruvate (R00200, EC 2.7.1.40). Catalysed by pyruvate kinase: pykF (GJT87_01805).

Threonine biosynthesis, aspartate => homoserine => threonine (module M00018, complete in this genome)
(1) L-Aspartate => 4-Phospho-L-aspartate. ATP + L-Aspartate <=> ADP + 4-Phospho-L-aspartate (R00480, EC 2.7.2.4). Catalysed by bifunctional aspartokinase / homoserine dehydrogenase 1: thrA (GJT87_01940).
(2) 4-Phospho-L-aspartate => L-Aspartate 4-semialdehyde. L-Aspartate 4-semialdehyde + Orthophosphate + NADP+ <=> 4-Phospho-L-aspartate + NADPH + H+ (R02291, EC 1.2.1.11). Catalysed by aspartate-semialdehyde dehydrogenase: asd (GJT87_01695).
(3) L-Aspartate 4-semialdehyde => L-Homoserine. L-Homoserine + NAD+ <=> L-Aspartate 4-semialdehyde + NADH + H+ (R01773, EC 1.1.1.3). Catalysed by bifunctional aspartokinase / homoserine dehydrogenase 1: thrA. Alternatively: L-Homoserine + NADP+ <=> L-Aspartate 4-semialdehyde + NADPH + H+ (R01775, EC 1.1.1.3). Catalysed by bifunctional aspartokinase / homoserine dehydrogenase 1: thrA.
(4) L-Homoserine => O-Phospho-L-homoserine. ATP + L-Homoserine <=> ADP + O-Phospho-L-homoserine (R01771, EC 2.7.1.39). Catalysed by homoserine kinase: thrB (GJT87_01935).
(5) O-Phospho-L-homoserine => L-Threonine. O-Phospho-L-homoserine + H2O <=> L-Threonine + Orthophosphate (R01466, EC 4.2.3.1). Catalysed by threonine synthase: thrC (GJT87_01930).

Lysine biosynthesis, succinyl-DAP pathway, aspartate => lysine (module M00016, partly present)
(1) L-Aspartate => 4-Phospho-L-aspartate. Reaction R00480 (thrA), as in step 1 of module M00018.
(2) 4-Phospho-L-aspartate => L-Aspartate 4-semialdehyde. Reaction R02291 (asd), as in step 2 of module M00018.
(3) L-Aspartate 4-semialdehyde => (2S,4S)-4-Hydroxy-2,3,4,5-tetrahydrodipicolinate. L-Aspartate 4-semialdehyde + Pyruvate <=> (2S,4S)-4-Hydroxy-2,3,4,5-tetrahydrodipicolinate + H2O (R10147, EC 4.3.3.7). Catalysed by 4-hydroxy-tetrahydrodipicolinate synthase: dapA (GJT87_00265).
(4) (2S,4S)-4-Hydroxy-2,3,4,5-tetrahydrodipicolinate => 2,3,4,5-Tetrahydrodipicolinate. 2,3,4,5-Tetrahydrodipicolinate + NAD+ + H2O <=> (2S,4S)-4-Hydroxy-2,3,4,5-tetrahydrodipicolinate + NADH + H+ (R04198, EC 1.17.1.8). Catalysed by 4-hydroxy-tetrahydrodipicolinate reductase: dapB (GJT87_00295). Alternatively: 2,3,4,5-Tetrahydrodipicolinate + NADP+ + H2O <=> (2S,4S)-4-Hydroxy-2,3,4,5-tetrahydrodipicolinate + NADPH + H+ (R04199, EC 1.17.1.8). Catalysed by 4-hydroxy-tetrahydrodipicolinate reductase: dapB.
(5) 2,3,4,5-Tetrahydrodipicolinate => N-Succinyl-2-L-amino-6-oxoheptanedioate. Succinyl-CoA + 2,3,4,5-Tetrahydrodipicolinate + H2O <=> CoA + N-Succinyl-2-L-amino-6-oxoheptanedioate (R04365, EC 2.3.1.117). Catalysed by 2,3,4,5-tetrahydropyridine-2,6-dicarboxylate N-succinyltransferase: dapD (GJT87_00175).
(6) N-Succinyl-2-L-amino-6-oxoheptanedioate => N-Succinyl-LL-2,6-diaminoheptanedioate. Reaction R04475.
(7) N-Succinyl-LL-2,6-diaminoheptanedioate => LL-2,6-Diaminoheptanedioate. N-Succinyl-LL-2,6-diaminoheptanedioate + H2O <=> Succinate + LL-2,6-Diaminoheptanedioate (R02734, EC 3.5.1.18). Catalysed by succinyl-diaminopimelate desuccinylase: dapE (GJT87_01075).
(8) LL-2,6-Diaminoheptanedioate <=> meso-2,6-Diaminoheptanedioate (R02735, EC 5.1.1.7). Catalysed by diaminopimelate epimerase: dapF (GJT87_01000).
(9) meso-2,6-Diaminoheptanedioate => L-Lysine. meso-2,6-Diaminoheptanedioate <=> L-Lysine + CO2 (R00451, EC 4.1.1.20). Catalysed by diaminopimelate decarboxylase: lysA (GJT87_02090).

Valine/isoleucine biosynthesis, pyruvate => valine / 2-oxobutanoate => isoleucine (module M00019, partly present)
(1) Pyruvate => (S)-2-Acetolactate. (S)-2-Acetolactate + CO2 <=> 2 Pyruvate (R00226, EC 2.2.1.6). Catalysed by acetolactate synthase I/II/III large subunit: GJT87_00950; acetolactate synthase II small subunit: ilvM (GJT87_00945).
(2) (S)-2-Acetolactate <=> 3-Hydroxy-3-methyl-2-oxobutanoic acid (R05071, EC 1.1.1.86). Catalysed by ketol-acid reductoisomerase: ilvC (GJT87_00935).
(3) 3-Hydroxy-3-methyl-2-oxobutanoic acid => (R)-2,3-Dihydroxy-3-methylbutanoate. (R)-2,3-Dihydroxy-3-methylbutanoate + NADP+ <=> 3-Hydroxy-3-methyl-2-oxobutanoic acid + NADPH + H+ (R04440, EC 1.1.1.86). Catalysed by ketol-acid reductoisomerase: ilvC.
- Alternative to steps 2-3: (S)-2-Acetolactate => (R)-2,3-Dihydroxy-3-methylbutanoate. (R)-2,3-Dihydroxy-3-methylbutanoate + NADP+ <=> (S)-2-Acetolactate + NADPH + H+ (R04439, EC 1.1.1.86). Catalysed by ketol-acid reductoisomerase: ilvC.
(4) (R)-2,3-Dihydroxy-3-methylbutanoate => 3-Methyl-2-oxobutanoic acid. (R)-2,3-Dihydroxy-3-methylbutanoate <=> 3-Methyl-2-oxobutanoic acid + H2O (R04441, EC 4.2.1.9). Catalysed by dihydroxy-acid dehydratase: ilvD (GJT87_00940).
(5) 3-Methyl-2-oxobutanoic acid <=> L-Valine. Reaction R01214.
(6) New starting compound: 2-Oxobutanoate => (S)-2-Aceto-2-hydroxybutanoate. Pyruvate + 2-Oxobutanoate <=> (S)-2-Aceto-2-hydroxybutanoate + CO2 (R08648, EC 2.2.1.6). Catalysed by acetolactate synthase I/II/III large subunit: GJT87_00950; acetolactate synthase II small subunit: ilvM.
(7) (S)-2-Aceto-2-hydroxybutanoate <=> (R)-3-Hydroxy-3-methyl-2-oxopentanoate (R05069, EC 1.1.1.86). Catalysed by ketol-acid reductoisomerase: ilvC.
(8) (R)-3-Hydroxy-3-methyl-2-oxopentanoate => (R)-2,3-Dihydroxy-3-methylpentanoate. (R)-2,3-Dihydroxy-3-methylpentanoate + NADP+ <=> (R)-3-Hydroxy-3-methyl-2-oxopentanoate + NADPH + H+ (R05068, EC 1.1.1.86). Catalysed by ketol-acid reductoisomerase: ilvC.
(9) (R)-2,3-Dihydroxy-3-methylpentanoate => (S)-3-Methyl-2-oxopentanoic acid. (R)-2,3-Dihydroxy-3-methylpentanoate <=> (S)-3-Methyl-2-oxopentanoic acid + H2O (R05070, EC 4.2.1.9). Catalysed by dihydroxy-acid dehydratase: ilvD.
(10) (S)-3-Methyl-2-oxopentanoic acid <=> L-Isoleucine. Reaction R02199.

Histidine biosynthesis, PRPP => histidine (module M00026, partly present)
(1) 5-Phospho-alpha-D-ribose 1-diphosphate => 1-(5-Phospho-D-ribosyl)-ATP. 1-(5-Phospho-D-ribosyl)-ATP + Diphosphate <=> ATP + 5-Phospho-alpha-D-ribose 1-diphosphate (R01071, EC 2.4.2.17). Catalysed by ATP phosphoribosyltransferase: hisG (GJT87_00645).
(2) 1-(5-Phospho-D-ribosyl)-ATP => Phosphoribosyl-AMP. 1-(5-Phospho-D-ribosyl)-ATP + H2O <=> Phosphoribosyl-AMP + Diphosphate (R04035, EC 3.6.1.31). Catalysed by phosphoribosyl-AMP cyclohydrolase / phosphoribosyl-ATP pyrophosphohydrolase: GJT87_00615.
(3) Phosphoribosyl-AMP => 5-(5-Phospho-D-ribosylaminoformimino)-1-(5-phosphoribosyl)-imidazole-4-carboxamide. Phosphoribosyl-AMP + H2O <=> 5-(5-Phospho-D-ribosylaminoformimino)-1-(5-phosphoribosyl)-imidazole-4-carboxamide (R04037, EC 3.5.4.19). Catalysed by phosphoribosyl-AMP cyclohydrolase / phosphoribosyl-ATP pyrophosphohydrolase: GJT87_00615.
(4) 5-(5-Phospho-D-ribosylaminoformimino)-1-(5-phosphoribosyl)-imidazole-4-carboxamide <=> N-(5'-Phospho-D-1'-ribulosylformimino)-5-amino-1-(5''-phospho-D-ribosyl)-4-imidazolecarboxamide (R04640, EC 5.3.1.16). Catalysed by phosphoribosylformimino-5-aminoimidazole carboxamide ribotide isomerase: GJT87_00625.
(5) N-(5'-Phospho-D-1'-ribulosylformimino)-5-amino-1-(5''-phospho-D-ribosyl)-4-imidazolecarboxamide => D-erythro-1-(Imidazol-4-yl)glycerol 3-phosphate. N-(5'-Phospho-D-1'-ribulosylformimino)-5-amino-1-(5''-phospho-D-ribosyl)-4-imidazolecarboxamide + L-Glutamine <=> D-erythro-1-(Imidazol-4-yl)glycerol 3-phosphate + 1-(5'-Phosphoribosyl)-5-amino-4-imidazolecarboxamide + L-Glutamate (R04558, EC 4.3.2.10). Catalysed by imidazole glycerol-phosphate synthase subunit HisF: hisF (GJT87_00620); imidazole glycerol-phosphate synthase subunit HisH: hisH (GJT87_00630).
(6) D-erythro-1-(Imidazol-4-yl)glycerol 3-phosphate => 3-(Imidazol-4-yl)-2-oxopropyl phosphate. D-erythro-1-(Imidazol-4-yl)glycerol 3-phosphate <=> 3-(Imidazol-4-yl)-2-oxopropyl phosphate + H2O (R03457, EC 4.2.1.19). Catalysed by imidazoleglycerol-phosphate dehydratase / histidinol-phosphatase: hisB (GJT87_00635).
(7) 3-(Imidazol-4-yl)-2-oxopropyl phosphate => L-Histidinol phosphate. Reaction R03243.
(8) L-Histidinol phosphate => L-Histidinol. L-Histidinol phosphate + H2O <=> L-Histidinol + Orthophosphate (R03013, EC 3.1.3.15). Catalysed by imidazoleglycerol-phosphate dehydratase / histidinol-phosphatase: hisB.
(9) L-Histidinol => L-Histidinal. L-Histidinol + NAD+ <=> L-Histidinal + NADH + H+ (R03012, EC 1.1.1.23). Catalysed by histidinol dehydrogenase: hisD (GJT87_00640).
(10) L-Histidinal => L-Histidine. L-Histidinal + H2O + NAD+ <=> L-Histidine + NADH + H+ (R01163, EC 1.1.1.23). Catalysed by histidinol dehydrogenase: hisD.

Pentose phosphate pathway, non-oxidative phase, fructose-6P => ribose-5P (module M00007, partly present)
(1) D-Fructose 6-phosphate + D-Glyceraldehyde 3-phosphate <=> D-Erythrose 4-phosphate + D-Xylulose 5-phosphate (R01067, EC 2.2.1.1). Catalysed by transketolase: tkt (GJT87_00680).
(2) D-Erythrose 4-phosphate + D-Fructose 6-phosphate <=> Sedoheptulose 7-phosphate + D-Glyceraldehyde 3-phosphate. Reaction R08575.
(3) Sedoheptulose 7-phosphate + D-Glyceraldehyde 3-phosphate <=> D-Ribose 5-phosphate + D-Xylulose 5-phosphate (R01641, EC 2.2.1.1). Catalysed by transketolase: tkt.
(4) D-Xylulose 5-phosphate <=> D-Ribulose 5-phosphate. D-Ribulose 5-phosphate <=> D-Xylulose 5-phosphate (R01529, EC 5.1.3.1). Catalysed by ribulose-phosphate 3-epimerase: rpe (GJT87_01745).
(5) D-Ribulose 5-phosphate <=> D-Ribose 5-phosphate. D-Ribose 5-phosphate <=> D-Ribulose 5-phosphate (R01056, EC 5.3.1.6). Catalysed by ribose 5-phosphate isomerase A: rpiA (GJT87_00995).

Isoleucine biosynthesis, pyruvate => 2-oxobutanoate (module M00535, partly present)
(1) Pyruvate => (R)-2-Methylmalate. Reaction R07399.
(2) (R)-2-Methylmalate => 2-Methylmaleate. (R)-2-Methylmalate <=> 2-Methylmaleate + H2O (R03896, EC 4.2.1.35). Catalysed by 3-isopropylmalate/(R)-2-methylmalate dehydratase large subunit: leuC (GJT87_00250); 3-isopropylmalate/(R)-2-methylmalate dehydratase small subunit: leuD (GJT87_00255).
(3) 2-Methylmaleate => D-erythro-3-Methylmalate. 2-Methylmaleate + H2O <=> D-erythro-3-Methylmalate (R03898, EC 4.2.1.35). Catalysed by 3-isopropylmalate/(R)-2-methylmalate dehydratase large subunit: leuC; 3-isopropylmalate/(R)-2-methylmalate dehydratase small subunit: leuD.
(4) D-erythro-3-Methylmalate => 2-Oxobutanoate. 2-Oxobutanoate + CO2 + NADH + H+ <=> D-erythro-3-Methylmalate + NAD+ (R00994, EC 1.1.1.85). Catalysed by 3-isopropylmalate dehydrogenase: leuB (GJT87_00245).

Phenylalanine biosynthesis, chorismate => phenylpyruvate => phenylalanine (module M00024, partly present)
(1) Chorismate <=> Prephenate (R01715, EC 5.4.99.5). Catalysed by chorismate mutase / prephenate dehydratase: GJT87_02270; chorismate mutase / prephenate dehydrogenase: GJT87_01955.
(2) Prephenate => Phenylpyruvate. Prephenate <=> Phenylpyruvate + H2O + CO2 (R01373, EC 4.2.1.51). Catalysed by chorismate mutase / prephenate dehydratase: GJT87_02270.
(3) Phenylpyruvate => L-Phenylalanine. Reaction R00694.

Formaldehyde assimilation, ribulose monophosphate pathway (module M00345, partly present)
(1) D-Ribulose 5-phosphate + Formaldehyde <=> D-arabino-Hex-3-ulose 6-phosphate. Reaction R05338.
(2) D-arabino-Hex-3-ulose 6-phosphate <=> D-Fructose 6-phosphate. Reaction R05339.
(3) D-Fructose 6-phosphate <=> D-Fructose 1,6-bisphosphate. ATP + D-Fructose 6-phosphate <=> ADP + D-Fructose 1,6-bisphosphate (R00756, EC 2.7.1.11). Catalysed by 6-phosphofructokinase 1: pfkA (GJT87_00285).
(4) D-Fructose 1,6-bisphosphate <=> D-Glyceraldehyde 3-phosphate. D-Fructose 1,6-bisphosphate <=> Glycerone phosphate + D-Glyceraldehyde 3-phosphate (R01068, EC 4.1.2.13). Catalysed by fructose-bisphosphate aldolase, class II: fbaA (GJT87_00670).

Further reactions
- L-Homoserine => O-Succinyl-L-homoserine. Succinyl-CoA + L-Homoserine <=> CoA + O-Succinyl-L-homoserine (R01777, EC 2.3.1.46). Catalysed by homoserine O-succinyltransferase/O-acetyltransferase: GJT87_01110.
- L-Methionine => S-Adenosyl-L-methionine. Orthophosphate + Diphosphate + S-Adenosyl-L-methionine <=> ATP + L-Methionine + H2O (R00177, EC 2.5.1.6). Catalysed by S-adenosylmethionine synthetase: metK (GJT87_00685).
- Carbamoyl phosphate + L-Ornithine => L-Citrulline. Carbamoyl phosphate + L-Ornithine <=> Orthophosphate + L-Citrulline (R01398, EC 2.1.3.3). Catalysed by ornithine carbamoyltransferase: argF (GJT87_00775).
- 3-Phosphonooxypyruvate <=> O-Phospho-L-serine. O-Phospho-L-serine + 2-Oxoglutarate <=> 3-Phosphonooxypyruvate + L-Glutamate (R04173, EC 2.6.1.52). Catalysed by phosphoserine aminotransferase: serC (GJT87_01480).
- Prephenate => 3-(4-Hydroxyphenyl)pyruvate. Prephenate + NAD+ <=> 3-(4-Hydroxyphenyl)pyruvate + CO2 + NADH + H+ (R01728, EC 1.3.1.12). Catalysed by chorismate mutase / prephenate dehydrogenase: GJT87_01955.
- L-Arogenate => L-Phenylalanine. L-Arogenate <=> L-Phenylalanine + H2O + CO2 (R00691, EC 4.2.1.51). Catalysed by chorismate mutase / prephenate dehydratase: GJT87_02270.
- D-Ribose 5-phosphate => 5-Phospho-alpha-D-ribose 1-diphosphate. ATP + D-Ribose 5-phosphate <=> AMP + 5-Phospho-alpha-D-ribose 1-diphosphate (R01049, EC 2.7.6.1). Catalysed by ribose-phosphate pyrophosphokinase: prs (GJT87_00510).
- 3-Methyl-2-oxobutanoic acid => alpha-Isopropylmalate. alpha-Isopropylmalate + CoA <=> Acetyl-CoA + 3-Methyl-2-oxobutanoic acid + H2O (R01213, EC 2.3.3.13). Catalysed by 2-isopropylmalate synthase: leuA (GJT87_00240).
- alpha-Isopropylmalate => (2R,3S)-3-Isopropylmalate. (2R,3S)-3-Isopropylmalate <=> alpha-Isopropylmalate (R10170, EC 4.2.1.33). Catalysed by 3-isopropylmalate/(R)-2-methylmalate dehydratase large subunit: leuC; 3-isopropylmalate/(R)-2-methylmalate dehydratase small subunit: leuD.
- (2R,3S)-3-Isopropylmalate => 4-Methyl-2-oxopentanoate. (2R,3S)-3-Isopropylmalate + NAD+ <=> 4-Methyl-2-oxopentanoate + CO2 + NADH + H+ (R10052, EC 1.1.1.85). Catalysed by 3-isopropylmalate dehydrogenase: leuB.
- Glycine <=> L-Serine. 5,10-Methylenetetrahydrofolate + Glycine + H2O <=> Tetrahydrofolate + L-Serine (R00945, EC 2.1.2.1). Catalysed by glycine hydroxymethyltransferase: GJT87_00215.
- L-Histidinol => L-Histidine. L-Histidinol + 2 NAD+ + H2O <=> L-Histidine + 2 NADH + 2 H+ (R01158, EC 1.1.1.23). Catalysed by histidinol dehydrogenase: hisD.

Modules complete in this genome
- Shikimate pathway, phosphoenolpyruvate + erythrose-4P => chorismate (M00022)
- Tryptophan biosynthesis, chorismate => tryptophan (M00023)
- Glycolysis, core module involving three-carbon compounds (M00002)
- PRPP biosynthesis, ribose-5P => PRPP (M00005)
- Threonine biosynthesis, aspartate => homoserine => threonine (M00018)
- Leucine biosynthesis, 2-oxoisovalerate => 2-oxoisocaproate (M00432)
